A KEGG organism pathway
Organism: Chromohalobacter israelensis (Prokaryotes > Bacteria > other Gammaproteobacteria > Chromohalobacter) (part 7 of 8)
Genes are placed on KEGG's reference pathway by orthology. The organism may not use every step.

[Further reactions]
  Hydroxyproline <=> L-1-Pyrroline-3-hydroxy-5-carboxylate. Hydroxyproline + NADP+ <=> L-1-Pyrroline-3-hydroxy-5-carboxylate + NADPH + H+ (R03293, EC 1.5.1.2). Catalysed by pyrroline-5-carboxylate reductase: Csal_3055.
  alpha-D-Ribose 1-phosphate <=> D-Ribose 5-phosphate (R01057, EC 5.4.2.2, 5.4.2.7). Catalysed by phosphopentomutase: Csal_0829; phosphomannomutase / phosphoglucomutase: Csal_2983.
  UMP <=> UTP. UTP + H2O <=> UMP + Diphosphate (R00662, EC 3.6.1.9, 3.6.1.-). Catalysed by nucleoside triphosphate diphosphatase: Csal_1639; nucleoside triphosphate pyrophosphatase: Csal_2237.
  UMP <=> Uridine. UMP + H2O <=> Uridine + Orthophosphate (R00963, EC 3.1.3.5). Catalysed by 5'-nucleotidase: Csal_0794; 5'/3'-nucleotidase: Csal_2635.
  UMP <=> Uracil. UMP + Diphosphate <=> Uracil + 5-Phospho-alpha-D-ribose 1-diphosphate (R00966, EC 2.4.2.9). Catalysed by uracil phosphoribosyltransferase: Csal_2095.
  UMP <=> Uracil. UMP + H2O <=> Uracil + D-Ribose 5-phosphate (R12955, EC 3.2.2.10). Catalysed by pyrimidine/purine-5'-nucleotide nucleosidase: Csal_1809.
  Riboflavin <=> FMN. FMN + H2O <=> Riboflavin + Orthophosphate (R00548, EC 3.1.3.102). Catalysed by FMN hydrolase / 5-amino-6-(5-phospho-D-ribitylamino)uracil phosphatase: Csal_3116.
  Thiamin diphosphate <=> Thiamin monophosphate. Thiamin diphosphate + H2O <=> Thiamin monophosphate + Orthophosphate (R00615, EC 3.6.1.-). Catalysed by ribosome biogenesis GTPase / thiamine phosphate phosphatase: Csal_1269.
  Thiamin diphosphate <=> Thiamin triphosphate. Thiamin diphosphate + ADP <=> Thiamin triphosphate + AMP (R11319, EC 2.7.4.3). Catalysed by adenylate kinase: Csal_0857.
  Inositol 1-phosphate <=> myo-Inositol. Inositol 1-phosphate + H2O <=> myo-Inositol + Orthophosphate (R01185, EC 3.1.3.25). Catalysed by myo-inositol-1(or 4)-monophosphatase: Csal_1824, Csal_2845.
  Triacylated phosphatidyl-myo-inositol dimannoside <=> Triacylated phosphatidyl-myo-inositol trimannoside. GDP-D-mannose + Triacylated phosphatidyl-myo-inositol dimannoside <=> GDP + Triacylated phosphatidyl-myo-inositol trimannoside (R11994, EC 2.4.1.-). Catalysed by alpha-1,6-mannosyltransferase: Csal_1224.
  Menaquinone <=> Menaquinol. Menaquinone + H+ + NADH <=> Menaquinol + NAD+ (R02964, EC 1.6.5.2). Catalysed by NAD(P)H dehydrogenase (quinone): Csal_0147; NAD(P)H dehydrogenase (quinone): Csal_1148, Csal_1897.
  3,4-Dihydroxybenzoate <=> 4-Carboxy-2-hydroxymuconate semialdehyde. 3,4-Dihydroxybenzoate + Oxygen <=> 4-Carboxy-2-hydroxymuconate semialdehyde (R01632, EC 1.13.11.8). Catalysed by protocatechuate 4,5-dioxygenase, alpha chain: Csal_0325; protocatechuate 4,5-dioxygenase, beta chain: Csal_0324.
  4-Hydroxybenzoate <=> 3,4-Dihydroxybenzoate. 4-Hydroxybenzoate + Oxygen + NADPH + H+ <=> 3,4-Dihydroxybenzoate + NADP+ + H2O (R01298, EC 1.14.13.2). Catalysed by p-hydroxybenzoate 3-monooxygenase: Csal_0347.
  2-Polyprenyl-6-methoxyphenol <=> 2-Polyprenyl-6-methoxy-1,4-benzoquinone. 2-Polyprenyl-6-methoxyphenol + Oxygen <=> 2-Polyprenyl-6-methoxy-1,4-benzoquinone + H2O (R08773, EC 1.14.13.-). Catalysed by 2-octaprenyl-6-methoxyphenol hydroxylase: Csal_0025.
  2-Polyprenyl-6-methoxy-1,4-benzoquinone <=> 2-Polyprenyl-3-methyl-6-methoxy-1,4-benzoquinone. 2-Polyprenyl-6-methoxy-1,4-benzoquinone + S-Adenosyl-L-methionine <=> 2-Polyprenyl-3-methyl-6-methoxy-1,4-benzoquinone + S-Adenosyl-L-homocysteine (R08774). Catalysed by demethylmenaquinone methyltransferase / 2-methoxy-6-polyprenyl-1,4-benzoquinol methylase: Csal_0597.
  2-Polyprenyl-3-methyl-6-methoxy-1,4-benzoquinone <=> 2-Polyprenyl-3-methyl-5-hydroxy-6-methoxy-1,4-benzoquinone. 2-Polyprenyl-3-methyl-6-methoxy-1,4-benzoquinone + Reduced acceptor + Oxygen <=> 2-Polyprenyl-3-methyl-5-hydroxy-6-methoxy-1,4-benzoquinone + Acceptor + H2O (R08775, EC 1.14.13.-). Catalysed by 3-demethoxyubiquinol 3-hydroxylase: Csal_0912.
  Links Ubiquinol and Ubiquinone. 2 Ubiquinol + Oxygen + 4 H+ <=> 2 Ubiquinone + 2 H2O + 4 H+ (R11325, EC 7.1.1.7). Catalysed by cytochrome bd ubiquinol oxidase subunit I: Csal_2001; cytochrome bd ubiquinol oxidase subunit II: Csal_2000.
  Links Ubiquinol and Ubiquinone. 2 Ubiquinol + Oxygen + 8 H+ <=> 2 Ubiquinone + 2 H2O + 8 H+ (R11335, EC 7.1.1.3). Catalysed by cytochrome o ubiquinol oxidase subunit II: Csal_0954; cytochrome o ubiquinol oxidase subunit I: Csal_0955.
  meso-2,6-Diaminoheptanedioate <=> UDP-N-acetylmuramoyl-L-alanyl-gamma-D-glutamyl-meso-2,6-diaminopimelate. ATP + UDP-N-acetylmuramoyl-L-alanyl-D-glutamate + meso-2,6-Diaminoheptanedioate <=> ADP + Orthophosphate + UDP-N-acetylmuramoyl-L-alanyl-gamma-D-glutamyl-meso-2,6-diaminopimelate (R02788, EC 6.3.2.13). Catalysed by UDP-N-acetylmuramoyl-L-alanyl-D-glutamate--2,6-diaminopimelate ligase: Csal_2195.
  UDP-N-acetylmuramoyl-L-alanyl-gamma-D-glutamyl-meso-2,6-diaminopimelate <=> UDP-N-acetylmuramoyl-L-alanyl-D-glutamyl-6-carboxy-L-lysyl-D-alanyl-D-alanine. ATP + UDP-N-acetylmuramoyl-L-alanyl-gamma-D-glutamyl-meso-2,6-diaminopimelate + D-Alanyl-D-alanine <=> ADP + Orthophosphate + UDP-N-acetylmuramoyl-L-alanyl-D-glutamyl-6-carboxy-L-lysyl-D-alanyl-D-alanine (R04617, EC 6.3.2.10). Catalysed by UDP-N-acetylmuramoyl-tripeptide--D-alanyl-D-alanine ligase: Csal_2194.
  UDP-N-acetylmuramoyl-L-alanyl-D-glutamyl-6-carboxy-L-lysyl-D-alanyl-D-alanine <=> Undecaprenyl-diphospho-N-acetylmuramoyl-L-alanyl-D-glutamyl-meso-2,6-diaminopimeloyl-D-alanyl-D-alanine. UDP-N-acetylmuramoyl-L-alanyl-D-glutamyl-6-carboxy-L-lysyl-D-alanyl-D-alanine + di-trans,poly-cis-Undecaprenyl phosphate <=> UMP + Undecaprenyl-diphospho-N-acetylmuramoyl-L-alanyl-D-glutamyl-meso-2,6-diaminopimeloyl-D-alanyl-D-alanine (R05630, EC 2.7.8.13). Catalysed by phospho-N-acetylmuramoyl-pentapeptide-transferase: Csal_2193.
  Undecaprenyl-diphospho-N-acetylmuramoyl-L-alanyl-D-glutamyl-meso-2,6-diaminopimeloyl-D-alanyl-D-alanine <=> Undecaprenyl-diphospho-N-acetylmuramoyl-(N-acetylglucosamine)-L-alanyl-D-glutamyl-meso-2,6-diaminopimeloyl-D-alanyl-D-alanine. Undecaprenyl-diphospho-N-acetylmuramoyl-L-alanyl-D-glutamyl-meso-2,6-diaminopimeloyl-D-alanyl-D-alanine + UDP-N-acetyl-alpha-D-glucosamine <=> Undecaprenyl-diphospho-N-acetylmuramoyl-(N-acetylglucosamine)-L-alanyl-D-glutamyl-meso-2,6-diaminopimeloyl-D-alanyl-D-alanine + UDP (R05032, EC 2.4.1.227). Catalysed by UDP-N-acetylglucosamine--N-acetylmuramyl-(pentapeptide) pyrophosphoryl-undecaprenol N-acetylglucosamine transferase: Csal_2190.
  UDP-glucose <=> D-Glucose 1-phosphate. UDP-glucose + H2O <=> UMP + D-Glucose 1-phosphate (R00287, EC 3.6.1.9). Catalysed by nucleoside triphosphate diphosphatase: Csal_1639.
  Sucrose <=> D-Glucose + D-Fructose. Sucrose + H2O <=> D-Fructose + D-Glucose (R00801, EC 3.2.1.20). Catalysed by alpha-glucosidase: Csal_0261.
  UDP-glucose <=> alpha,alpha'-Trehalose 6-phosphate. UDP-glucose + alpha-D-Glucose 6-phosphate <=> UDP + alpha,alpha'-Trehalose 6-phosphate (R02737, EC 2.4.1.15). Catalysed by trehalose 6-phosphate synthase: Csal_0234.
  alpha,alpha'-Trehalose 6-phosphate <=> alpha,alpha-Trehalose. alpha,alpha'-Trehalose 6-phosphate + H2O <=> alpha,alpha-Trehalose + Orthophosphate (R02778, EC 3.1.3.12). Catalysed by trehalose 6-phosphate phosphatase: Csal_0236.
  D-Glucuronolactone <=> D-Glucarate. D-Glucuronolactone + NAD+ + 2 H2O <=> D-Glucarate + NADH + H+ (R02957, EC 1.2.1.3). Catalysed by aldehyde dehydrogenase (NAD+): Csal_1706.
  D-Glucarate <=> 5-Dehydro-4-deoxy-D-glucarate. D-Glucarate <=> 5-Dehydro-4-deoxy-D-glucarate + H2O (R02752, EC 4.2.1.40). Catalysed by glucarate dehydratase: Csal_2481, Csal_2486.
  5-Dehydro-4-deoxy-D-glucarate <=> 2,5-Dioxopentanoate. 5-Dehydro-4-deoxy-D-glucarate <=> 2,5-Dioxopentanoate + H2O + CO2 (R02279, EC 4.2.1.41). Catalysed by 5-dehydro-4-deoxyglucarate dehydratase: Csal_2487.
  D-Glucarate <=> 2-Dehydro-3-deoxy-D-glucarate. D-Glucarate <=> 2-Dehydro-3-deoxy-D-glucarate + H2O (R08056, EC 4.2.1.40). Catalysed by glucarate dehydratase: Csal_2481, Csal_2486.
  L-Gulonate <=> D-Fructuronate. L-Gulonate + NAD+ <=> D-Fructuronate + NADH + H+ (R10848, EC 1.1.1.380). Catalysed by L-gulonate 5-dehydrogenase: Csal_2975.
  L-Lyxonate <=> 2-Dehydro-3-deoxy-L-arabinonate. L-Lyxonate <=> 2-Dehydro-3-deoxy-L-arabinonate + H2O (R12761, EC 4.2.1.176). Catalysed by L-lyxonate dehydratase: Csal_3195.
  L-Arabinonate <=> 2-Dehydro-3-deoxy-L-arabinonate. L-Arabinonate <=> 2-Dehydro-3-deoxy-L-arabinonate + H2O (R02522, EC 4.2.1.25). Catalysed by L-arabonate dehydrase: Csal_1142.
  O-Succinyl-L-homoserine <=> L-Homocysteine. O-Succinyl-L-homoserine + Hydrogen sulfide <=> L-Homocysteine + Succinate (R01288, EC 2.5.1.-). Catalysed by O-succinylhomoserine sulfhydrylase: Csal_1268.
  Indole-3-acetaldehyde <=> Indole-3-acetate. Indole-3-acetaldehyde + NAD+ + H2O <=> Indole-3-acetate + NADH + H+ (R02678, EC 1.2.1.3). Catalysed by aldehyde dehydrogenase (NAD+): Csal_1706.
  4-Hydroxybenzoyl-CoA <=> 4-Hydroxybenzoate. 4-Hydroxybenzoyl-CoA + H2O <=> 4-Hydroxybenzoate + CoA (R01301, EC 3.1.2.23). Catalysed by 4-hydroxybenzoyl-CoA thioesterase: Csal_1849.
  3-Hydroxyanthranilate <=> Cinnavalininate. 2 3-Hydroxyanthranilate + 4 Oxygen <=> Cinnavalininate + 2 Superoxide + 2 Hydrogen peroxide + 2 H+ (R02670, EC 1.11.1.21, 1.11.1.6). Catalysed by catalase: Csal_0803, Csal_1100; catalase-peroxidase: Csal_0159.
  Nicotinate D-ribonucleotide <=> Nicotinate. Nicotinate D-ribonucleotide + Diphosphate + ADP + Orthophosphate <=> Nicotinate + 5-Phospho-alpha-D-ribose 1-diphosphate + ATP + H2O + H+ (R01724, EC 6.3.4.21). Catalysed by nicotinate phosphoribosyltransferase: Csal_0941.
  Nicotinate <=> Nicotinamide. Nicotinamide + H2O <=> Nicotinate + Ammonia (R01268, EC 3.5.1.19). Catalysed by nicotinamidase/pyrazinamidase: Csal_2870.
  Nicotinate D-ribonucleotide <=> Deamino-NAD+. Deamino-NAD+ + H2O <=> AMP + Nicotinate D-ribonucleotide (R03004, EC 3.6.1.22, 3.6.1.9). Catalysed by NAD+ diphosphatase: Csal_1940; nucleoside triphosphate diphosphatase: Csal_1639.
  Nicotinate D-ribonucleotide <=> Nicotinate D-ribonucleoside. Nicotinate D-ribonucleotide + H2O <=> Nicotinate D-ribonucleoside + Orthophosphate (R03346, EC 3.1.3.5). Catalysed by 5'-nucleotidase: Csal_0794; 5'/3'-nucleotidase: Csal_2635.
  Nicotinate D-ribonucleoside <=> Nicotinate. Nicotinate D-ribonucleoside + Orthophosphate <=> Nicotinate + alpha-D-Ribose 1-phosphate + H+ (R02295, EC 2.4.2.1). Catalysed by purine-nucleoside phosphorylase: Csal_0828.
  NAD+ <=> NADP+. ATP + NAD+ <=> ADP + NADP+ (R00104, EC 2.7.1.23). Catalysed by NAD+ kinase: Csal_1307.
  NAD+ <=> NADP+. NADPH + NAD+ <=> NADP+ + NADH (R00112, EC 1.6.1.1). Catalysed by NAD(P) transhydrogenase: Csal_1577.
  NAD+ <=> Nicotinamide. NAD+ + Histone N6-acetyl-L-lysine + H2O <=> Nicotinamide + Histone-L-lysine + O-Acetyl-ADP-ribose + H+ (R10633, EC 2.3.1.286). Catalysed by NAD-dependent protein deacetylase/lipoamidase: Csal_2892.
  NAD+ <=> Nicotinamide. NAD+ + Protein N6-acetyl-L-lysine + H2O <=> Nicotinamide + Protein lysine + O-Acetyl-ADP-ribose + H+ (R10634, EC 2.3.1.286). Catalysed by NAD-dependent protein deacetylase/lipoamidase: Csal_2892.
  NAD+ <=> NADP+. NADPH + NAD+ + H+ <=> NADP+ + NADH + H+ (R13176, EC 7.1.1.1). Catalysed by proton-translocating NAD(P)+ transhydrogenase subunit alpha: Csal_2492; proton-translocating NAD(P)+ transhydrogenase subunit beta: Csal_2491.
  dGDP <=> dGTP. dGTP + Pyruvate <=> dGDP + Phosphoenolpyruvate (R01858, EC 2.7.1.40). Catalysed by pyruvate kinase: Csal_1559.
  dGDP <=> dGMP. ATP + dGMP <=> ADP + dGDP (R02090, EC 2.7.4.8). Catalysed by guanylate kinase: Csal_3233.
  dCDP <=> dCMP. ATP + dCMP <=> ADP + dCDP (R01665, EC 2.7.4.25). Catalysed by CMP/dCMP kinase: Csal_2164.
  2-(alpha-D-Mannosyl)-3-phosphoglycerate <=> 2-O-(alpha-D-Mannosyl)-D-glycerate. 2-(alpha-D-Mannosyl)-3-phosphoglycerate + H2O <=> 2-O-(alpha-D-Mannosyl)-D-glycerate + Orthophosphate (R05790, EC 3.1.3.70). Catalysed by mannosyl-3-phosphoglycerate phosphatase: Csal_2604.
  L-Alanine <=> Pyruvate. L-Alanine + NAD+ + H2O <=> Pyruvate + Ammonia + NADH + H+ (R00396, EC 1.4.1.1). Catalysed by alanine dehydrogenase: Csal_2966.
  L-Alanine <=> D-Alanine (R00401, EC 5.1.1.1). Catalysed by alanine racemase: Csal_2629.
  Formate <=> CO2. Formate + NAD+ <=> H+ + CO2 + NADH (R00519, EC 1.17.1.9). Catalysed by formate dehydrogenase major subunit: Csal_0997, Csal_1915; formate dehydrogenase iron-sulfur subunit: Csal_1916; formate dehydrogenase subunit gamma: Csal_1917; formate dehydrogenase beta subunit: Csal_0996.
  4-Guanidinobutanoate <=> 4-Aminobutanoate. 4-Guanidinobutanoate + H2O <=> 4-Aminobutanoate + Urea (R01990, EC 3.5.3.7). Catalysed by guanidinobutyrase: Csal_2838.
  L-Arginine <=> D-Arginine (R00567, EC 5.1.1.10). Catalysed by amino-acid racemase: Csal_0199.
  L-Arginine <=> 5-Guanidino-2-oxopentanoate. L-Arginine + Pyruvate <=> 5-Guanidino-2-oxopentanoate + L-Alanine (R08197, EC 2.6.1.84). Catalysed by arginine:pyruvate transaminase: Csal_0536.
  Indole <=> L-Tryptophan. L-Serine + Indole <=> L-Tryptophan + H2O (R00674, EC 4.2.1.20). Catalysed by tryptophan synthase alpha chain: Csal_1262; tryptophan synthase beta chain: Csal_1261.
  3-Dehydroshikimate <=> Shikimate. Shikimate + NAD+ <=> 3-Dehydroshikimate + NADH + H+ (R06847, EC 1.1.1.24). Catalysed by quinate/shikimate dehydrogenase (NAD+): Csal_0293.
  Pyridoxal phosphate <=> Pyridoxamine phosphate. Pyridoxamine phosphate + H2O + Oxygen <=> Pyridoxal phosphate + Ammonia + Hydrogen peroxide (R00277, EC 1.4.3.5). Catalysed by pyridoxamine 5'-phosphate oxidase: Csal_1900.
  D-Gluconic acid <=> D-Glucono-1,5-lactone. D-Glucono-1,5-lactone + H2O <=> D-Gluconic acid (R01519, EC 3.1.1.17). Catalysed by gluconolactonase: Csal_2779.
  D-Glucono-1,5-lactone <=> D-Glucose. D-Glucose + Ubiquinone <=> D-Glucono-1,5-lactone + Ubiquinol (R06620, EC 1.1.5.2). Catalysed by quinoprotein glucose dehydrogenase: Csal_0170, Csal_2831.
  D-Gluconic acid <=> 6-Phospho-D-gluconate. ATP + D-Gluconic acid <=> ADP + 6-Phospho-D-gluconate (R01737, EC 2.7.1.12). Catalysed by gluconokinase: Csal_0926.
  O-Phospho-L-serine <=> L-Cysteine. O-Phospho-L-serine + Hydrogen sulfide <=> L-Cysteine + Orthophosphate (R07274, EC 2.5.1.47). Catalysed by cysteine synthase: Csal_1086, Csal_1467.
  Thymine <=> Thymidine. Thymidine + Orthophosphate <=> Thymine + 2-Deoxy-D-ribose 1-phosphate (R01570, EC 2.4.2.4). Catalysed by thymidine phosphorylase: Csal_0830.
  dTTP <=> dTMP. dTTP + H2O <=> dTMP + Diphosphate (R11323, EC 3.6.1.9, 3.6.1.-). Catalysed by nucleoside triphosphate diphosphatase: Csal_1639; nucleoside triphosphate pyrophosphatase: Csal_2237.
  dTMP <=> Thymine. dTMP + H2O <=> Thymine + 2-Deoxy-D-ribose 1-phosphate (R12956, EC 3.2.2.10). Catalysed by pyrimidine/purine-5'-nucleotide nucleosidase: Csal_1809.
  Thymidine <=> dTMP. dTMP + H2O <=> Thymidine + Orthophosphate (R01569, EC 3.1.3.5). Catalysed by 5'-nucleotidase: Csal_0794; 5'/3'-nucleotidase: Csal_2635.
  7,8-Diaminononanoate <=> 8-Amino-7-(carboxyamino)nonanoate. 7,8-Diaminononanoate + CO2 <=> 8-Amino-7-(carboxyamino)nonanoate (R12933, EC 6.3.3.3). Catalysed by dethiobiotin synthetase: Csal_1163.
  3-Hydroxypimeloyl-CoA <=> 3-Oxopimeloyl-CoA. 3-Hydroxypimeloyl-CoA + NAD+ <=> 3-Oxopimeloyl-CoA + NADH + H+ (R05305, EC 1.1.1.35). Catalysed by 3-hydroxyacyl-CoA dehydrogenase / enoyl-CoA hydratase / 3-hydroxybutyryl-CoA epimerase / enoyl-CoA isomerase: Csal_2393.
  3-Oxopimeloyl-CoA <=> Glutaryl-CoA. 3-Oxopimeloyl-CoA + CoA <=> Glutaryl-CoA + Acetyl-CoA (R05586, EC 2.3.1.16). Catalysed by acetyl-CoA acyltransferase: Csal_2392.
  Biotin <=> Biotinyl-5'-AMP. ATP + Biotin <=> Diphosphate + Biotinyl-5'-AMP (R01074, EC 6.3.4.15). Catalysed by BirA family transcriptional regulator, biotin operon repressor / biotin---[acetyl-CoA-carboxylase] ligase: Csal_0406.
  Biotinyl-5'-AMP <=> Holo-[carboxylase]. Biotinyl-5'-AMP + Apo-[carboxylase] <=> AMP + Holo-[carboxylase] (R05145, EC 6.3.4.15). Catalysed by BirA family transcriptional regulator, biotin operon repressor / biotin---[acetyl-CoA-carboxylase] ligase: Csal_0406.
  (S)-Allantoin <=> (R)(-)-Allantoin (R03925, EC 5.1.99.3). Catalysed by allantoin racemase: Csal_0077.
  (S)-Ureidoglycine <=> (S)-Ureidoglycolate. (S)-Ureidoglycine + H2O <=> (S)-Ureidoglycolate + Ammonia (R05554, EC 3.5.3.26). Catalysed by (S)-ureidoglycine aminohydrolase: Csal_0079.
  (S)-Ureidoglycolate <=> Urea. (S)-Ureidoglycolate <=> Glyoxylate + Urea (R00776, EC 4.3.2.3). Catalysed by ureidoglycolate lyase: Csal_0080.
  Urea <=> HCO3-. Urea + 2 H2O <=> HCO3- + 2 Ammonia (R13420, EC 3.5.1.5). Catalysed by urease subunit alpha: Csal_2305; urease subunit beta: Csal_2306; urease subunit gamma: Csal_2307.
  HCO3- <=> CO2. HCO3- + H+ <=> CO2 + H2O (R10092, EC 4.2.1.1). Catalysed by carbonic anhydrase: Csal_0826, Csal_1874; carbonic anhydrase: Csal_3189.
  Maltose <=> D-Glucose. Maltose + H2O <=> 2 D-Glucose (R00028, EC 3.2.1.20). Catalysed by alpha-glucosidase: Csal_0261.
  4a-Hydroxytetrahydrobiopterin <=> Dihydrobiopterin. 4a-Hydroxytetrahydrobiopterin <=> Dihydrobiopterin + H2O (R04734, EC 4.2.1.96). Catalysed by 4a-hydroxytetrahydrobiopterin dehydratase: Csal_1321.
  Tetrahydrobiopterin <=> 7,8-Dihydrobiopterin. Tetrahydrobiopterin + NADP+ <=> 7,8-Dihydrobiopterin + NADPH + H+ (R11765, EC 1.5.1.3). Catalysed by dihydrofolate reductase: Csal_2571.
  O-Acetyl-L-serine <=> S-Sulfo-L-cysteine. O-Acetyl-L-serine + Thiosulfate <=> S-Sulfo-L-cysteine + Acetate (R03132, EC 2.5.1.144). Catalysed by S-sulfo-L-cysteine synthase (O-acetyl-L-serine-dependent): Csal_1636.
  (S)-3-Sulfolactate <=> 3-Sulfopyruvate. (S)-3-Sulfolactate + NAD+ <=> 3-Sulfopyruvate + NADH + H+ (R05693, EC 1.1.1.310). Catalysed by (S)-sulfolactate dehydrogenase: Csal_1770.
  (2R)-3-Sulfolactate <=> 3-Sulfopyruvate. (2R)-3-Sulfolactate + NADP+ <=> 3-Sulfopyruvate + NADPH + H+ (R07137, EC 1.1.1.338). Catalysed by (2R)-3-sulfolactate dehydrogenase (NADP+): Csal_1771.
  (2R)-3-Sulfolactate <=> Pyruvate. (2R)-3-Sulfolactate <=> Pyruvate + HSO3- (R07633, EC 4.4.1.24). Catalysed by (2R)-sulfolactate sulfo-lyase subunit alpha: Csal_1765; (2R)-sulfolactate sulfo-lyase subunit beta: Csal_1766.
  L-2,4-Diaminobutanoate <=> 1,3-Diaminopropane. L-2,4-Diaminobutanoate <=> 1,3-Diaminopropane + CO2 (R07650, EC 4.1.1.86). Catalysed by L-2,4-diaminobutyrate decarboxylase: Csal_1055.
  Ectoine <=> 5-Hydroxyectoine. Ectoine + 2-Oxoglutarate + Oxygen <=> 5-Hydroxyectoine + Succinate + CO2 (R08050, EC 1.14.11.55). Catalysed by ectoine hydroxylase: Csal_0542, Csal_3003.
  Reduced FMN <=> Prenylated FMNH2. Dimethylallyl phosphate + Reduced FMN <=> Prenylated FMNH2 + Orthophosphate (R11225, EC 2.5.1.129). Catalysed by flavin prenyltransferase: Csal_1536.
  2-Hydroxy-5-carboxymethylmuconate semialdehyde <=> 5-Carboxymethyl-2-hydroxymuconate. 2-Hydroxy-5-carboxymethylmuconate semialdehyde + NADP+ + H2O <=> 5-Carboxymethyl-2-hydroxymuconate + NADPH + H+ (R04419, EC 1.1.1.312). Catalysed by 2-hydroxy-4-carboxymuconate semialdehyde hemiacetal dehydrogenase: Csal_0286.
  Formaldehyde <=> Formate. Formaldehyde + NAD+ + H2O <=> Formate + NADH + H+ (R00604, EC 1.2.1.46). Catalysed by glutathione-independent formaldehyde dehydrogenase: Csal_0335, Csal_0995.
  S-(Hydroxymethyl)glutathione <=> S-Formylglutathione. S-(Hydroxymethyl)glutathione + NAD+ <=> S-Formylglutathione + NADH + H+ (R06983, EC 1.1.1.284). Catalysed by S-(hydroxymethyl)glutathione dehydrogenase / alcohol dehydrogenase: Csal_0985.
  S-Formylglutathione <=> Formate. S-Formylglutathione + H2O <=> Formate + Glutathione (R00527, EC 3.1.2.12). Catalysed by S-formylglutathione hydrolase: Csal_0986.
  D-Galacturonate <=> D-Galactaro-1,5-lactone. D-Galacturonate + NAD+ <=> D-Galactaro-1,5-lactone + NADH + H+ (R10841, EC 1.1.1.203). Catalysed by uronate dehydrogenase: Csal_2474.
  D-Galactaro-1,5-lactone <=> D-Galactaro-1,4-lactone (R10846, EC 5.4.1.4). Catalysed by D-galactarolactone isomerase: Csal_2475.
  D-Galactaro-1,4-lactone <=> 5-Dehydro-4-deoxy-D-glucarate (R10847, EC 5.5.1.27). Catalysed by D-galactarolactone cycloisomerase: Csal_2476.
  Molybdoenzyme molybdenum cofactor <=> Guanylyl molybdenum cofactor. Molybdoenzyme molybdenum cofactor + GTP <=> Guanylyl molybdenum cofactor + Diphosphate (R11581, EC 2.7.7.77). Catalysed by molybdenum cofactor guanylyltransferase: Csal_2081.
  Molybdoenzyme molybdenum cofactor <=> Cytidylyl molybdenum cofactor. Molybdoenzyme molybdenum cofactor + CTP <=> Cytidylyl molybdenum cofactor + Diphosphate (R11582, EC 2.7.7.76). Catalysed by molybdenum cofactor cytidylyltransferase: Csal_0530.
  5-Oxoproline <=> L-Glutamate. ATP + 5-Oxoproline + 2 H2O <=> ADP + Orthophosphate + L-Glutamate (R00251, EC 3.5.2.9). Catalysed by 5-oxoprolinase (ATP-hydrolysing) subunit A: Csal_1029; 5-oxoprolinase (ATP-hydrolysing) subunit B: Csal_1030; 5-oxoprolinase (ATP-hydrolysing) subunit C: Csal_1031.
  Propanoate <=> Propanoyl-CoA. ATP + Propanoate + CoA <=> AMP + Diphosphate + Propanoyl-CoA (R00925, EC 6.2.1.1). Catalysed by acetyl-CoA synthetase: Csal_0865.
  D-Tagatose 6-phosphate <=> D-Tagatose 1,6-bisphosphate. D-Tagatose 6-phosphate + ATP <=> D-Tagatose 1,6-bisphosphate + ADP (R03236, EC 2.7.1.11). Catalysed by ATP-dependent phosphofructokinase / diphosphate-dependent phosphofructokinase: Csal_1534.
  D-Tagatose 1,6-bisphosphate <=> D-Glyceraldehyde 3-phosphate. D-Tagatose 1,6-bisphosphate <=> Glycerone phosphate + D-Glyceraldehyde 3-phosphate (R01069, EC 4.1.2.40). Catalysed by D-tagatose-1,6-bisphosphate aldolase subunit GatZ/KbaZ: Csal_0640.
  myo-Inositol 4-phosphate <=> myo-Inositol. myo-Inositol 4-phosphate + H2O <=> myo-Inositol + Orthophosphate (R01186, EC 3.1.3.25). Catalysed by myo-inositol-1(or 4)-monophosphatase: Csal_1824, Csal_2845.
  Glycerone <=> Glycerone phosphate. Phosphoenolpyruvate + Glycerone <=> Pyruvate + Glycerone phosphate (R01012, EC 2.7.1.121). Catalysed by phosphoenolpyruvate---glycerone phosphotransferase subunit DhaK: Csal_0356; phosphoenolpyruvate---glycerone phosphotransferase subunit DhaL: Csal_0355.
  Agmatine <=> N-Carbamoylputrescine. Agmatine + H2O <=> N-Carbamoylputrescine + Ammonia (R01416, EC 3.5.3.12). Catalysed by agmatine deiminase: Csal_1183, Csal_1189.
  N-Carbamoylputrescine <=> Putrescine. N-Carbamoylputrescine + H2O <=> Putrescine + CO2 + Ammonia (R01152, EC 3.5.1.53). Catalysed by N-carbamoylputrescine amidase: Csal_1580, Csal_2359.
  4-Aminobutyraldehyde <=> 4-Aminobutanoate. 4-Aminobutyraldehyde + NADP+ + H2O <=> 4-Aminobutanoate + NADPH + H+ (R01986, EC 1.2.1.3). Catalysed by aldehyde dehydrogenase (NAD+): Csal_1706.
  4-Aminobutyraldehyde <=> 4-Aminobutanoate. 4-Aminobutyraldehyde + NAD+ + H2O <=> 4-Aminobutanoate + NADH + H+ (R02549, EC 1.2.1.3). Catalysed by aldehyde dehydrogenase (NAD+): Csal_1706.
  3,4-Dihydroxymandelaldehyde <=> 3,4-Dihydroxyphenylethyleneglycol. 3,4-Dihydroxyphenylethyleneglycol + NAD+ <=> 3,4-Dihydroxymandelaldehyde + NADH + H+ (R04880, EC 1.1.1.1). Catalysed by S-(hydroxymethyl)glutathione dehydrogenase / alcohol dehydrogenase: Csal_0985; alcohol dehydrogenase, propanol-preferring: Csal_1426, Csal_2912.
  Creatinine <=> Creatine. Creatinine + H2O <=> Creatine (R01884, EC 3.5.2.10). Catalysed by creatinine amidohydrolase: Csal_1171.
  Creatinine <=> N-Methylhydantoin. Creatinine + H2O <=> N-Methylhydantoin + Ammonia (R02922, EC 3.5.4.21). Catalysed by cytosine/creatinine deaminase: Csal_2506.
  L-Glutamate 5-semialdehyde <=> L-Glutamate. L-Glutamate 5-semialdehyde + NAD+ + H2O <=> L-Glutamate + NADH + H+ (R00245, EC 1.2.1.88). Catalysed by RHH-type transcriptional regulator, proline utilization regulon repressor / proline dehydrogenase / delta 1-pyrroline-5-carboxylate dehydrogenase: Csal_1249.
  3'-Phosphoadenylyl sulfate <=> Adenylyl sulfate. 3'-Phosphoadenylyl sulfate + H2O <=> Adenylyl sulfate + Orthophosphate (R00508, EC 3.1.3.7). Catalysed by 3'(2'), 5'-bisphosphate nucleotidase: Csal_1672.
  Parapyruvate <=> Pyruvate. Parapyruvate <=> 2 Pyruvate (R00008, EC 4.1.3.17). Catalysed by 4-hydroxy-4-methyl-2-oxoglutarate aldolase: Csal_0329.
  Galactitol <=> D-Tagatose. Galactitol + NAD+ <=> D-Tagatose + NADH + H+ (R02928, EC 1.1.1.16). Catalysed by galactitol 2-dehydrogenase / sorbitol dehydrogenase: Csal_0638.
  D-Galactose <=> D-Galactono-1,4-lactone. D-Galactose + NAD+ <=> D-Galactono-1,4-lactone + NADH + H+ (R01094, EC 1.1.1.48). Catalysed by D-galactose 1-dehydrogenase: Csal_1017.
  D-Galactose <=> D-Galactono-1,4-lactone. D-Galactose + NADP+ <=> D-Galactono-1,4-lactone + NADPH + H+ (R01097, EC 1.1.1.48). Catalysed by D-galactose 1-dehydrogenase: Csal_1017.
  sn-Glycerol 3-phosphate <=> Glycerone phosphate. sn-Glycerol 3-phosphate + NAD+ <=> Glycerone phosphate + NADH + H+ (R00842, EC 1.1.1.94). Catalysed by glycerol-3-phosphate dehydrogenase (NAD(P)+): Csal_2490.
  sn-Glycerol 3-phosphate <=> Glycerone phosphate. sn-Glycerol 3-phosphate + NADP+ <=> Glycerone phosphate + NADPH + H+ (R00844, EC 1.1.1.94). Catalysed by glycerol-3-phosphate dehydrogenase (NAD(P)+): Csal_2490.
  sn-Glycerol 3-phosphate <=> Glycerol. ATP + Glycerol <=> ADP + sn-Glycerol 3-phosphate (R00847, EC 2.7.1.30). Catalysed by glycerol kinase: Csal_2104.
  sn-Glycerol 3-phosphate <=> Glycerone phosphate. sn-Glycerol 3-phosphate + FAD <=> Glycerone phosphate + FADH2 (R00848, EC 1.1.5.3). Catalysed by glycerol-3-phosphate dehydrogenase: Csal_2106.
  sn-Glycerol 3-phosphate <=> 1-Acyl-sn-glycerol 3-phosphate. Acyl phosphate + sn-Glycerol 3-phosphate <=> 1-Acyl-sn-glycerol 3-phosphate + Orthophosphate (R12241, EC 2.3.1.275). Catalysed by acyl phosphate:glycerol-3-phosphate acyltransferase: Csal_0972.
  1-Organyl-2-lyso-sn-glycero-3-phosphocholine <=> 1-Radyl-2-acyl-sn-glycero-3-phosphocholine. 1-Radyl-2-acyl-sn-glycero-3-phosphocholine + H2O <=> 1-Organyl-2-lyso-sn-glycero-3-phosphocholine + Carboxylate (R07387, EC 3.1.1.4). Catalysed by phospholipase A1/A2: Csal_1446.
  1,2-Diacyl-sn-glycerol <=> Phosphatidate. ATP + 1,2-Diacyl-sn-glycerol <=> ADP + Phosphatidate (R02240, EC 2.7.1.107). Catalysed by diacylglycerol kinase (ATP): Csal_2929.
  CDP-diacylglycerol <=> Phosphatidylglycerophosphate. CDP-diacylglycerol + sn-Glycerol 3-phosphate <=> CMP + Phosphatidylglycerophosphate (R01801, EC 2.7.8.5). Catalysed by CDP-diacylglycerol---glycerol-3-phosphate 3-phosphatidyltransferase: Csal_2134.
  Phosphatidylglycerophosphate <=> Phosphatidylglycerol. Phosphatidylglycerophosphate + H2O <=> Phosphatidylglycerol + Orthophosphate (R02029, EC 3.1.3.27). Catalysed by phosphatidylglycerophosphatase A: Csal_2580.
  Cardiolipin <=> Phosphatidylglycerol. 2 Phosphatidylglycerol <=> Cardiolipin + Glycerol (R07390, EC 2.7.8.-). Catalysed by cardiolipin synthase A/B: Csal_0862, Csal_1835.
  D-Glucose 6-phosphate <=> D-Glucose. ATP + D-Glucose <=> ADP + D-Glucose 6-phosphate (R00299, EC 2.7.1.2). Catalysed by glucokinase: Csal_0935.
  D-Glucose 6-phosphate <=> D-Fructose 6-phosphate (R00771, EC 5.3.1.9). Catalysed by glucose-6-phosphate isomerase: Csal_0932, Csal_2546.
  Glutathione <=> Cys-Gly. Glutathione + H2O <=> Cys-Gly + L-Glutamate (R00494, EC 3.4.19.13). Catalysed by gamma-glutamyltranspeptidase / glutathione hydrolase: Csal_1740, Csal_2329.
  Cys-Gly <=> Glycine + L-Cysteine. Cys-Gly + H2O <=> L-Cysteine + Glycine (R00899, EC 3.4.11.1, 3.4.11.2, 3.4.13.-). Catalysed by leucyl aminopeptidase: Csal_2918; aminopeptidase N: Csal_2521; dipeptidase D: Csal_2957.
  Glutathione <=> (5-L-Glutamyl)-L-amino acid. Glutathione + L-Amino acid <=> Cys-Gly + (5-L-Glutamyl)-L-amino acid (R01262, EC 2.3.2.2). Catalysed by gamma-glutamyltranspeptidase / glutathione hydrolase: Csal_1740, Csal_2329.
  Glutathione <=> R-S-Glutathione. RX + Glutathione <=> Halide + R-S-Glutathione (R03522, EC 2.5.1.18). Catalysed by glutathione S-transferase: Csal_1012, Csal_2125, Csal_2698.
  R-S-Glutathione <=> R-S-Cysteinylglycine. R-S-Glutathione + H2O <=> R-S-Cysteinylglycine + L-Glutamate (R03916, EC 2.3.2.2). Catalysed by gamma-glutamyltranspeptidase / glutathione hydrolase: Csal_1740, Csal_2329.
  R-S-Cysteinylglycine <=> S-Substituted L-cysteine. R-S-Cysteinylglycine + H2O <=> S-Substituted L-cysteine + Glycine (R04951, EC 3.4.11.1, 3.4.11.2, 3.4.13.-). Catalysed by leucyl aminopeptidase: Csal_2918; aminopeptidase N: Csal_2521; dipeptidase D: Csal_2957.
  Glutathione disulfide <=> Glutathione. 2 Glutathione + NADP+ <=> Glutathione disulfide + NADPH + H+ (R00115, EC 1.8.1.7). Catalysed by glutathione reductase (NADPH): Csal_1875.
  Glutathione <=> 5-Oxoproline + Cys-Gly. Glutathione <=> Cys-Gly + 5-Oxoproline (R11861, EC 4.3.2.7). Catalysed by glutathione-specific gamma-glutamylcyclotransferase: Csal_0174.
  Glutathione disulfide <=> Glutathione. Hydrogen peroxide + 2 Glutathione <=> Glutathione disulfide + 2 H2O (R00274, EC 1.11.1.9). Catalysed by glutathione peroxidase: Csal_2825.

This pathway is Metabolic pathways - Chromohalobacter israelensis.
KEGG pathway csa01100
